One subsystem of Carnobacterium_maltaromaticum_S42_bc37__testmultiplegenomes.RAST.fbamodel (TheMEMOLab/SalmonMicrobialGenomeAtlas_SMGA), a genome-scale metabolic model of Carnobacterium maltaromaticum: 75 reactions and 75 genes.
The model file names no subsystems; reactions are grouped by the subsystem or pathway that their identifiers have in BiGG, VMH, KEGG or MetaCyc, so a group may be only a fragment of its pathway.

1. ATP:AMP phosphotransferase, EC 2.7.4.3
   ATP + AMP + H+ ⇌ 2 ADP  (cytosol_0)
   Genes: Carnobacterium_maltaromaticum_S42_bc37__testmultiplegenomes.RAST.CDS.3937

2. XTP pyrophosphohydrolase, EC 3.6.1.-, 3.6.1.19, 3.6.1.66
   H2O + XTP → PPi + 2 H+ + XMP  (cytosol_0)
   Genes: Carnobacterium_maltaromaticum_S42_bc37__testmultiplegenomes.RAST.CDS.2552

3. Xanthosine-5'-phosphate:L-glutamine amido-ligase (AMP-forming), EC 6.3.5.2
   H2O + ATP + L-Glutamine + XMP → PPi + AMP + L-Glutamate + 3 H+ + GMP  (cytosol_0)
   Genes: Carnobacterium_maltaromaticum_S42_bc37__testmultiplegenomes.RAST.CDS.3315 or Carnobacterium_maltaromaticum_S42_bc37__testmultiplegenomes.RAST.CDS.3315

4. Guanosine 5'-monophosphate phosphohydrolase, EC 3.1.3.5
   H2O + GMP → Phosphate + Guanosine  (cytosol_0)
   Genes: Carnobacterium_maltaromaticum_S42_bc37__testmultiplegenomes.RAST.CDS.222 or Carnobacterium_maltaromaticum_S42_bc37__testmultiplegenomes.RAST.CDS.4083 or Carnobacterium_maltaromaticum_S42_bc37__testmultiplegenomes.RAST.CDS.221 or Carnobacterium_maltaromaticum_S42_bc37__testmultiplegenomes.RAST.CDS.223

5. guanosine phosphate alpha D ribosyltransferase, EC 2.4.2.1, 2.4.2.15
   Phosphate + Guanosine ⇌ Guanine + Ribose 1-phosphate  (cytosol_0)
   Genes: Carnobacterium_maltaromaticum_S42_bc37__testmultiplegenomes.RAST.CDS.1883 or Carnobacterium_maltaromaticum_S42_bc37__testmultiplegenomes.RAST.CDS.3186 or Carnobacterium_maltaromaticum_S42_bc37__testmultiplegenomes.RAST.CDS.1796

6. GMP diphosphate 5 phospho alpha D ribosyltransferase, EC 2.4.2.22, 2.4.2.7, 2.4.2.8
   PRPP + Guanine → PPi + H+ + GMP  (cytosol_0)
   Genes: Carnobacterium_maltaromaticum_S42_bc37__testmultiplegenomes.RAST.CDS.69 or Carnobacterium_maltaromaticum_S42_bc37__testmultiplegenomes.RAST.CDS.587

7. ATP GMP phosphotransferase, EC 2.7.4.8
   ATP + H+ + GMP ⇌ ADP + GDP  (cytosol_0)
   Genes: Carnobacterium_maltaromaticum_S42_bc37__testmultiplegenomes.RAST.CDS.1720

8. Deoxyguanosine:orthophosphate ribosyltransferase, EC 2.4.2.1, 2.4.2.4
   Phosphate + Deoxyguanosine ⇌ Guanine + deoxyribose-1-phosphate  (cytosol_0)
   Genes: Carnobacterium_maltaromaticum_S42_bc37__testmultiplegenomes.RAST.CDS.1796 or Carnobacterium_maltaromaticum_S42_bc37__testmultiplegenomes.RAST.CDS.3186 or Carnobacterium_maltaromaticum_S42_bc37__testmultiplegenomes.RAST.CDS.1883

9. Guanosine ribohydrolase, EC 3.2.2.1, 3.2.2.8
   H2O + Guanosine ⇌ D-Ribose + Guanine  (cytosol_0)
   Genes: Carnobacterium_maltaromaticum_S42_bc37__testmultiplegenomes.RAST.CDS.1526 or Carnobacterium_maltaromaticum_S42_bc37__testmultiplegenomes.RAST.CDS.1525

10. Adenosine ribohydrolase, EC 3.2.2.1, 3.2.2.7, 3.2.2.8
   H2O + Adenosine ⇌ D-Ribose + Adenine  (cytosol_0)
   Genes: Carnobacterium_maltaromaticum_S42_bc37__testmultiplegenomes.RAST.CDS.1525 or Carnobacterium_maltaromaticum_S42_bc37__testmultiplegenomes.RAST.CDS.1526

11. Xanthosine ribohydrolase, EC 3.2.2.1, 3.2.2.8
   H2O + Xanthosine ⇌ D-Ribose + XAN  (cytosol_0)
   Genes: Carnobacterium_maltaromaticum_S42_bc37__testmultiplegenomes.RAST.CDS.1526 or Carnobacterium_maltaromaticum_S42_bc37__testmultiplegenomes.RAST.CDS.1525

12. Inosine ribohydrolase, EC 3.2.2.1, 3.2.2.2, 3.2.2.8
   H2O + Inosine ⇌ D-Ribose + HYXN  (cytosol_0)
   Genes: Carnobacterium_maltaromaticum_S42_bc37__testmultiplegenomes.RAST.CDS.1526 or Carnobacterium_maltaromaticum_S42_bc37__testmultiplegenomes.RAST.CDS.1525

13. IMP diphosphate phospho D ribosyltransferase, EC 2.4.2.8
   PRPP + HYXN → PPi + H+ + IMP  (cytosol_0)
   Genes: Carnobacterium_maltaromaticum_S42_bc37__testmultiplegenomes.RAST.CDS.587 or Carnobacterium_maltaromaticum_S42_bc37__testmultiplegenomes.RAST.CDS.69

14. IMP:L-aspartate ligase (GDP-forming), EC 6.3.4.4
   GTP + L-Aspartate + IMP → Phosphate + GDP + 2 H+ + Adenylosuccinate  (cytosol_0)
   Genes: Carnobacterium_maltaromaticum_S42_bc37__testmultiplegenomes.RAST.CDS.29 or Carnobacterium_maltaromaticum_S42_bc37__testmultiplegenomes.RAST.CDS.30

15. N6 1 2 dicarboxyethylAMP AMP lyase fumarate forming, EC 4.3.2.2
   Adenylosuccinate ⇌ AMP + Fumarate  (cytosol_0)
   Genes: Carnobacterium_maltaromaticum_S42_bc37__testmultiplegenomes.RAST.CDS.1027 or Carnobacterium_maltaromaticum_S42_bc37__testmultiplegenomes.RAST.CDS.1027

16. 1 5 Phosphoribosyl 5 amino 4 N succinocarboxamide imidazole AMP lyase, EC 4.3.2.2
   SAICAR ⇌ H+ + Fumarate + AICAR  (cytosol_0)
   Genes: Carnobacterium_maltaromaticum_S42_bc37__testmultiplegenomes.RAST.CDS.1027

17. 1 5 Phosphoribosyl 5 amino 4 imidazolecarboxamide pyrophosphate phosphoribosyltransferase, EC 2.4.2.7
   PPi + H+ + AICAR ⇌ PRPP + 5-Amino-4-imidazolecarboxyamide  (cytosol_0)
   Genes: Carnobacterium_maltaromaticum_S42_bc37__testmultiplegenomes.RAST.CDS.2273

18. AMP diphosphate phospho D ribosyltransferase, EC 2.4.2.7, 2.4.2.8
   PRPP + Adenine → PPi + AMP + H+  (cytosol_0)
   Genes: Carnobacterium_maltaromaticum_S42_bc37__testmultiplegenomes.RAST.CDS.2273

19. 5 phosphoribosylamine diphosphate phospho alpha D ribosyltransferase glutamate amidating, EC 2.4.2.14
   H2O + L-Glutamine + PRPP → PPi + L-Glutamate + H+ + 5-Phosphoribosylamine  (cytosol_0)
   Genes: Carnobacterium_maltaromaticum_S42_bc37__testmultiplegenomes.RAST.CDS.2937 or Carnobacterium_maltaromaticum_S42_bc37__testmultiplegenomes.RAST.CDS.2938

20. 5-Phospho-D-ribosylamine:glycine ligase (ADP-forming), EC 6.3.4.13
   ATP + Glycine + 5-Phosphoribosylamine → ADP + Phosphate + H+ + GAR  (cytosol_0)
   Genes: Carnobacterium_maltaromaticum_S42_bc37__testmultiplegenomes.RAST.CDS.2932

21. 10 Formyltetrahydrofolate 5 phosphoribosylglycinamide formyltransferase, EC 2.1.2.2
   10-Formyltetrahydrofolate + GAR ⇌ H+ + Tetrahydrofolate + N-Formyl-GAR  (cytosol_0)
   Genes: Carnobacterium_maltaromaticum_S42_bc37__testmultiplegenomes.RAST.CDS.2935

22. 10 Formyltetrahydrofolate 5 phosphoribosyl 5 amino 4 imidazolecarboxamide formyltransferase, EC 2.1.2.3
   10-Formyltetrahydrofolate + AICAR ⇌ Tetrahydrofolate + FAICAR  (cytosol_0)
   Genes: Carnobacterium_maltaromaticum_S42_bc37__testmultiplegenomes.RAST.CDS.2934 or Carnobacterium_maltaromaticum_S42_bc37__testmultiplegenomes.RAST.CDS.2933

23. IMP 1,2-hydrolase (decyclizing), EC 2.1.2.3, 3.5.4.10
   H2O + IMP ⇌ FAICAR  (cytosol_0)
   Genes: Carnobacterium_maltaromaticum_S42_bc37__testmultiplegenomes.RAST.CDS.2934 or Carnobacterium_maltaromaticum_S42_bc37__testmultiplegenomes.RAST.CDS.2933

24. 5 Phosphoribosylformylglycinamide L glutamine amido ligase ADP forming, EC 6.3.5.3
   H2O + ATP + L-Glutamine + N-Formyl-GAR → ADP + Phosphate + L-Glutamate + H+ + 5'-Phosphoribosylformylglycinamidine  (cytosol_0)
   Genes: Carnobacterium_maltaromaticum_S42_bc37__testmultiplegenomes.RAST.CDS.2940 and Carnobacterium_maltaromaticum_S42_bc37__testmultiplegenomes.RAST.CDS.2941 and Carnobacterium_maltaromaticum_S42_bc37__testmultiplegenomes.RAST.CDS.2939

25. 2 Formamido N1 5 phosphoribosylacetamidine cyclo ligase ADP forming, EC 6.3.3.1
   ATP + 5'-Phosphoribosylformylglycinamidine → ADP + Phosphate + H+ + AIR  (cytosol_0)
   Genes: Carnobacterium_maltaromaticum_S42_bc37__testmultiplegenomes.RAST.CDS.2936

26. 5 amino 1 5 phospho D ribosylimidazole carbon dioxide ligase ADP forming, EC 6.3.4.18
   ATP + H2CO3 + AIR → ADP + Phosphate + H+ + 5-phosphoribosyl-5-carboxyaminoimidazole  (cytosol_0)
   Genes: Carnobacterium_maltaromaticum_S42_bc37__testmultiplegenomes.RAST.CDS.1026 or Carnobacterium_maltaromaticum_S42_bc37__testmultiplegenomes.RAST.CDS.1025

27. 5-carboxyamino-1-(5-phospho-D-ribosyl)imidazole carboxymutase, EC 5.4.99.18
   5-phosphoribosyl-5-carboxyaminoimidazole ⇌ 5'-Phosphoribosyl-4-carboxy-5-aminoimidazole  (cytosol_0)
   Genes: Carnobacterium_maltaromaticum_S42_bc37__testmultiplegenomes.RAST.CDS.1024

28. 1 5 Phosphoribosyl 5 amino 4 carboxyimidazole L aspartate ligase ADP forming, EC 6.3.2.6
   ATP + L-Aspartate + 5'-Phosphoribosyl-4-carboxy-5-aminoimidazole → ADP + Phosphate + H+ + SAICAR  (cytosol_0)
   Genes: Carnobacterium_maltaromaticum_S42_bc37__testmultiplegenomes.RAST.CDS.2942

29. XMP:pyrophosphate phosphoribosyltransferase, EC 2.4.2.22, 2.4.2.8
   PRPP + XAN → PPi + H+ + XMP  (cytosol_0)
   Genes: Carnobacterium_maltaromaticum_S42_bc37__testmultiplegenomes.RAST.CDS.1019

30. Xanthosine 5'-phosphate phosphohydrolase, EC 3.1.3.5
   H2O + XMP → Phosphate + Xanthosine  (cytosol_0)
   Genes: Carnobacterium_maltaromaticum_S42_bc37__testmultiplegenomes.RAST.CDS.4083 or Carnobacterium_maltaromaticum_S42_bc37__testmultiplegenomes.RAST.CDS.222 or Carnobacterium_maltaromaticum_S42_bc37__testmultiplegenomes.RAST.CDS.223 or Carnobacterium_maltaromaticum_S42_bc37__testmultiplegenomes.RAST.CDS.221

31. Xanthosine:orthophosphate ribosyltransferase, EC 2.4.2.-, 2.4.2.1
   Phosphate + Xanthosine ⇌ XAN + Ribose 1-phosphate  (cytosol_0)
   Genes: Carnobacterium_maltaromaticum_S42_bc37__testmultiplegenomes.RAST.CDS.1796 or Carnobacterium_maltaromaticum_S42_bc37__testmultiplegenomes.RAST.CDS.3186 or Carnobacterium_maltaromaticum_S42_bc37__testmultiplegenomes.RAST.CDS.1883

32. inosine phosphate alpha D ribosyltransferase, EC 2.4.2.1, 2.4.2.15
   Phosphate + Inosine ⇌ HYXN + Ribose 1-phosphate  (cytosol_0)
   Genes: Carnobacterium_maltaromaticum_S42_bc37__testmultiplegenomes.RAST.CDS.1796 or Carnobacterium_maltaromaticum_S42_bc37__testmultiplegenomes.RAST.CDS.3186 or Carnobacterium_maltaromaticum_S42_bc37__testmultiplegenomes.RAST.CDS.1883

33. Deoxyinosine:orthophosphate ribosyltransferase, EC 2.4.2.1, 2.4.2.4
   Phosphate + Deoxyinosine ⇌ HYXN + deoxyribose-1-phosphate  (cytosol_0)
   Genes: Carnobacterium_maltaromaticum_S42_bc37__testmultiplegenomes.RAST.CDS.1883 or Carnobacterium_maltaromaticum_S42_bc37__testmultiplegenomes.RAST.CDS.3186 or Carnobacterium_maltaromaticum_S42_bc37__testmultiplegenomes.RAST.CDS.1796

34. Deoxyadenosine:orthophosphate ribosyltransferase, EC 2.4.2.1
   Phosphate + Deoxyadenosine ⇌ Adenine + deoxyribose-1-phosphate  (cytosol_0)
   Genes: Carnobacterium_maltaromaticum_S42_bc37__testmultiplegenomes.RAST.CDS.1883 or Carnobacterium_maltaromaticum_S42_bc37__testmultiplegenomes.RAST.CDS.3186 or Carnobacterium_maltaromaticum_S42_bc37__testmultiplegenomes.RAST.CDS.1796

35. Adenine aminohydrolase, EC 3.5.4.2
   H2O + H+ + Adenine → NH3 + HYXN  (cytosol_0)
   Genes: Carnobacterium_maltaromaticum_S42_bc37__testmultiplegenomes.RAST.CDS.4042

36. Adenosine phosphate alpha D ribosyltransferase, EC 2.4.2.1
   Phosphate + Adenosine ⇌ Adenine + Ribose 1-phosphate  (cytosol_0)
   Genes: Carnobacterium_maltaromaticum_S42_bc37__testmultiplegenomes.RAST.CDS.3186 or Carnobacterium_maltaromaticum_S42_bc37__testmultiplegenomes.RAST.CDS.1883 or Carnobacterium_maltaromaticum_S42_bc37__testmultiplegenomes.RAST.CDS.1796

37. IMP:NAD+ oxidoreductase, EC 1.1.1.205
   H2O + NAD + IMP ⇌ NADH + H+ + XMP  (cytosol_0)
   Genes: Carnobacterium_maltaromaticum_S42_bc37__testmultiplegenomes.RAST.CDS.236 or Carnobacterium_maltaromaticum_S42_bc37__testmultiplegenomes.RAST.CDS.237

38. Inosine 5'-monophosphate phosphohydrolase, EC 3.1.3.5, 3.1.3.99
   H2O + IMP → Phosphate + Inosine  (cytosol_0)
   Genes: Carnobacterium_maltaromaticum_S42_bc37__testmultiplegenomes.RAST.CDS.223 or Carnobacterium_maltaromaticum_S42_bc37__testmultiplegenomes.RAST.CDS.221 or Carnobacterium_maltaromaticum_S42_bc37__testmultiplegenomes.RAST.CDS.4083 or Carnobacterium_maltaromaticum_S42_bc37__testmultiplegenomes.RAST.CDS.222

39. guanosine 3 5 bisdiphosphate 3 diphosphohydrolase, EC 3.1.7.2
   H2O + Guanosine 3',5'-bis(diphosphate) → PPi + GDP  (cytosol_0)
   Genes: Carnobacterium_maltaromaticum_S42_bc37__testmultiplegenomes.RAST.CDS.2109 or Carnobacterium_maltaromaticum_S42_bc37__testmultiplegenomes.RAST.CDS.2108

40. Inosine 5'-triphosphate pyrophosphohydrolase, EC 3.6.1.-, 3.6.1.19, 3.6.1.8
   H2O + ITP → PPi + 2 H+ + IMP  (cytosol_0)
   Genes: Carnobacterium_maltaromaticum_S42_bc37__testmultiplegenomes.RAST.CDS.2552

41. 2 Deoxyguanosine 5 triphosphate oxydized thioredoxin 2 oxidoreductase, EC 1.17.4.2
   GTP + trdrd → H2O + dGTP + trdox  (cytosol_0)
   Genes: Carnobacterium_maltaromaticum_S42_bc37__testmultiplegenomes.RAST.CDS.1365

42. dGTP pyruvate 2 O phosphotransferase, EC 2.7.1.40
   Pyruvate + dGTP ⇌ Phosphoenolpyruvate + H+ + dGDP  (cytosol_0)
   Genes: Carnobacterium_maltaromaticum_S42_bc37__testmultiplegenomes.RAST.CDS.1786 or Carnobacterium_maltaromaticum_S42_bc37__testmultiplegenomes.RAST.CDS.1785 or Carnobacterium_maltaromaticum_S42_bc37__testmultiplegenomes.RAST.CDS.1784

43. dATP pyruvate 2 O phosphotransferase, EC 2.7.1.40
   Pyruvate + dATP ⇌ Phosphoenolpyruvate + H+ + dADP  (cytosol_0)
   Genes: Carnobacterium_maltaromaticum_S42_bc37__testmultiplegenomes.RAST.CDS.1784 or Carnobacterium_maltaromaticum_S42_bc37__testmultiplegenomes.RAST.CDS.1785 or Carnobacterium_maltaromaticum_S42_bc37__testmultiplegenomes.RAST.CDS.1786

44. ATP dAMP phosphotransferase, EC 2.7.4.11, 2.7.4.3
   ATP + H+ + dAMP ⇌ ADP + dADP  (cytosol_0)
   Genes: Carnobacterium_maltaromaticum_S42_bc37__testmultiplegenomes.RAST.CDS.3937

45. ATP:(d)GMP phosphotransferase, EC 2.7.4.12, 2.7.4.8
   ATP + H+ + dGMP ⇌ ADP + dGDP  (cytosol_0)
   Genes: Carnobacterium_maltaromaticum_S42_bc37__testmultiplegenomes.RAST.CDS.1720

46. dGTP triphosphohydrolase, EC 3.1.5.1
   H2O + dGTP ⇌ Deoxyguanosine + Triphosphate  (cytosol_0)
   Genes: Carnobacterium_maltaromaticum_S42_bc37__testmultiplegenomes.RAST.CDS.1263 or Carnobacterium_maltaromaticum_S42_bc37__testmultiplegenomes.RAST.CDS.3247

47. ATP:deoxyguanosine 5'-phosphotransferase, EC 2.7.1.113
   ATP + Deoxyguanosine → ADP + H+ + dGMP  (cytosol_0)
   Genes: Carnobacterium_maltaromaticum_S42_bc37__testmultiplegenomes.RAST.CDS.2862 and Carnobacterium_maltaromaticum_S42_bc37__testmultiplegenomes.RAST.CDS.2862

48. 2'-Deoxyguanosine 5'-monophosphate phosphohydrolase, EC 3.1.3.5
   H2O + dGMP → Phosphate + Deoxyguanosine  (cytosol_0)
   Genes: (Carnobacterium_maltaromaticum_S42_bc37__testmultiplegenomes.RAST.CDS.223 or Carnobacterium_maltaromaticum_S42_bc37__testmultiplegenomes.RAST.CDS.221 or Carnobacterium_maltaromaticum_S42_bc37__testmultiplegenomes.RAST.CDS.4083 or Carnobacterium_maltaromaticum_S42_bc37__testmultiplegenomes.RAST.CDS.222) or (Carnobacterium_maltaromaticum_S42_bc37__testmultiplegenomes.RAST.CDS.3060 or Carnobacterium_maltaromaticum_S42_bc37__testmultiplegenomes.RAST.CDS.3059)

49. 2 Deoxyguanosine 5 triphosphate diphosphohydrolase, EC 3.6.1.-, 3.6.1.19
   H2O + dGTP → PPi + 2 H+ + dGMP  (cytosol_0)
   Genes: Carnobacterium_maltaromaticum_S42_bc37__testmultiplegenomes.RAST.CDS.582

50. rxn04457
   5-Hydroxy-2-oxo-4-ureido-2,5-dihydro-1H-imidazole-5-carboxylate → CO2 + (R)-Allantoin  (cytosol_0)
   Genes: unknown gene

51. Adenosine 5'-monophosphate phosphohydrolase, EC 3.1.3.5
   H2O + AMP → Phosphate + Adenosine  (cytosol_0)
   Genes: Carnobacterium_maltaromaticum_S42_bc37__testmultiplegenomes.RAST.CDS.221 or Carnobacterium_maltaromaticum_S42_bc37__testmultiplegenomes.RAST.CDS.223 or Carnobacterium_maltaromaticum_S42_bc37__testmultiplegenomes.RAST.CDS.222 or Carnobacterium_maltaromaticum_S42_bc37__testmultiplegenomes.RAST.CDS.4083

52. Adenosine aminohydrolase, EC 3.5.4.4
   H2O + H+ + Adenosine → NH3 + Inosine  (cytosol_0)
   Genes: Carnobacterium_maltaromaticum_S42_bc37__testmultiplegenomes.RAST.CDS.395 or Carnobacterium_maltaromaticum_S42_bc37__testmultiplegenomes.RAST.CDS.393 or Carnobacterium_maltaromaticum_S42_bc37__testmultiplegenomes.RAST.CDS.394

53. ADPribose ribophosphohydrolase, EC 3.6.1.-, 3.6.1.13, 3.6.1.21
   H2O + ADPribose → AMP + 2 H+ + ribose-5-phosphate  (cytosol_0)
   Genes: Carnobacterium_maltaromaticum_S42_bc37__testmultiplegenomes.RAST.CDS.1436

54. 2 Deoxyadenosine 5 diphosphate oxidized thioredoxin 2 oxidoreductase, EC 1.17.4.1
   ADP + trdrd → H2O + dADP + trdox  (cytosol_0)
   Genes: Carnobacterium_maltaromaticum_S42_bc37__testmultiplegenomes.RAST.CDS.3879 and Carnobacterium_maltaromaticum_S42_bc37__testmultiplegenomes.RAST.CDS.3880 and Carnobacterium_maltaromaticum_S42_bc37__testmultiplegenomes.RAST.CDS.3881

55. GTP pyruvate 2 O phosphotransferase, EC 2.7.1.40
   Pyruvate + GTP → GDP + Phosphoenolpyruvate + H+  (cytosol_0)
   Genes: Carnobacterium_maltaromaticum_S42_bc37__testmultiplegenomes.RAST.CDS.1786 or Carnobacterium_maltaromaticum_S42_bc37__testmultiplegenomes.RAST.CDS.1784 or Carnobacterium_maltaromaticum_S42_bc37__testmultiplegenomes.RAST.CDS.1785

56. ATP GTP 3 diphosphotransferase, EC 2.7.6.5
   ATP + GTP → AMP + 2 H+ + Guanosine 5'-triphosphate,3'-diphosphate  (cytosol_0)
   Genes: (Carnobacterium_maltaromaticum_S42_bc37__testmultiplegenomes.RAST.CDS.2109 or Carnobacterium_maltaromaticum_S42_bc37__testmultiplegenomes.RAST.CDS.2108) or (Carnobacterium_maltaromaticum_S42_bc37__testmultiplegenomes.RAST.CDS.2731 or Carnobacterium_maltaromaticum_S42_bc37__testmultiplegenomes.RAST.CDS.2730)

57. ATP diphosphate lyase cyclizing 3 5 cyclic AMP forming, EC 4.6.1.1
   ATP → PPi + H+ + cAMP  (cytosol_0)
   Genes: Carnobacterium_maltaromaticum_S42_bc37__testmultiplegenomes.RAST.CDS.2732

58. 2',3'-Cyclic AMP 3'-nucleotidohydrolase, EC 3.1.4.16
   H2O + 2',3'-Cyclic AMP → H+ + 3'-AMP  (cytosol_0)
   Genes: Carnobacterium_maltaromaticum_S42_bc37__testmultiplegenomes.RAST.CDS.2621 or Carnobacterium_maltaromaticum_S42_bc37__testmultiplegenomes.RAST.CDS.646

59. 2',3'-Cyclic GMP 3'-nucleotidohydrolase, EC 3.1.4.16
   H2O + 2',3'-Cyclic GMP → H+ + Gp  (cytosol_0)
   Genes: Carnobacterium_maltaromaticum_S42_bc37__testmultiplegenomes.RAST.CDS.2621 or Carnobacterium_maltaromaticum_S42_bc37__testmultiplegenomes.RAST.CDS.646

60. GTP phosphohydrolase (vesicle-releasing), EC 3.6.1.15, 3.6.1.5, 3.6.5.1
   H2O + GTP → Phosphate + GDP + H+  (cytosol_0)
   Genes: Carnobacterium_maltaromaticum_S42_bc37__testmultiplegenomes.RAST.CDS.1730

61. GTP diphosphohydrolase diphosphate forming, EC 3.6.1.19, 3.6.1.8
   H2O + GTP → PPi + 2 H+ + GMP  (cytosol_0)
   Genes: Carnobacterium_maltaromaticum_S42_bc37__testmultiplegenomes.RAST.CDS.582

62. 2 Deoxyguanosine 5 diphosphate oxidized thioredoxin 2 oxidoreductase, EC 1.17.4.1
   GDP + trdrd → H2O + dGDP + trdox  (cytosol_0)
   Genes: (Carnobacterium_maltaromaticum_S42_bc37__testmultiplegenomes.RAST.CDS.3880 and Carnobacterium_maltaromaticum_S42_bc37__testmultiplegenomes.RAST.CDS.3879 and Carnobacterium_maltaromaticum_S42_bc37__testmultiplegenomes.RAST.CDS.3881) or (Carnobacterium_maltaromaticum_S42_bc37__testmultiplegenomes.RAST.CDS.2568 or Carnobacterium_maltaromaticum_S42_bc37__testmultiplegenomes.RAST.CDS.2743)

63. ATP:carbamate phosphotransferase, EC 2.7.2.2
   ATP + CO2 + NH3 ⇌ ADP + 2 H+ + Carbamoylphosphate  (cytosol_0)
   Genes: Carnobacterium_maltaromaticum_S42_bc37__testmultiplegenomes.RAST.CDS.2015 or Carnobacterium_maltaromaticum_S42_bc37__testmultiplegenomes.RAST.CDS.339 or Carnobacterium_maltaromaticum_S42_bc37__testmultiplegenomes.RAST.CDS.2016

64. ATP diphosphohydrolase diphosphate forming, EC 3.6.1.8
   H2O + ATP → PPi + AMP + 2 H+  (cytosol_0)
   Genes: Carnobacterium_maltaromaticum_S42_bc37__testmultiplegenomes.RAST.CDS.582

65. 2'-Deoxyinosine-5'-triphosphate pyrophosphohydrolase, EC 3.6.1.-, 3.6.1.19
   H2O + dITP → PPi + 2 H+ + dIMP  (cytosol_0)
   Genes: Carnobacterium_maltaromaticum_S42_bc37__testmultiplegenomes.RAST.CDS.2552

66. 2 Deoxyadenosine 5 triphosphate oxydized thioredoxin 2 oxidoreductase, EC 1.17.4.2
   ATP + trdrd → H2O + dATP + trdox  (cytosol_0)
   Genes: Carnobacterium_maltaromaticum_S42_bc37__testmultiplegenomes.RAST.CDS.1365

67. (S)(+)-Allantoin amidohydrolase, EC 3.5.2.5
   H2O + (S)-(+)-allantoin → H+ + Allantoate  (cytosol_0)
   Genes: Carnobacterium_maltaromaticum_S42_bc37__testmultiplegenomes.RAST.CDS.232 or Carnobacterium_maltaromaticum_S42_bc37__testmultiplegenomes.RAST.CDS.231 or Carnobacterium_maltaromaticum_S42_bc37__testmultiplegenomes.RAST.CDS.233

68. allantoate amidinohydrolase (decarboxylating), EC 3.5.3.9
   H2O + 2 H+ + Allantoate → CO2 + NH3 + Ureidoglycine  (cytosol_0)
   Genes: Carnobacterium_maltaromaticum_S42_bc37__testmultiplegenomes.RAST.CDS.2029

69. Ureidoglycine aminohydrolase, EC 3.5.3.-, 3.5.3.26
   H2O + Ureidoglycine ⇌ NH3 + Ureidoglycolate  (cytosol_0)
   Genes: Carnobacterium_maltaromaticum_S42_bc37__testmultiplegenomes.RAST.CDS.2029

70. (S)-Ureidoglycolate:NADP+ oxidoreductase, EC 1.1.1.154
   NADP + Ureidoglycolate ⇌ NADPH + H+ + Oxalurate  (cytosol_0)
   Genes: Carnobacterium_maltaromaticum_S42_bc37__testmultiplegenomes.RAST.CDS.2022 or Carnobacterium_maltaromaticum_S42_bc37__testmultiplegenomes.RAST.CDS.2021 or Carnobacterium_maltaromaticum_S42_bc37__testmultiplegenomes.RAST.CDS.2023 or Carnobacterium_maltaromaticum_S42_bc37__testmultiplegenomes.RAST.CDS.2024

71. (S)-Ureidoglycolate:NAD+ oxidoreductase, EC 1.1.1.154, 1.1.1.350
   NAD + Ureidoglycolate ⇌ NADH + H+ + Oxalurate  (cytosol_0)
   Genes: Carnobacterium_maltaromaticum_S42_bc37__testmultiplegenomes.RAST.CDS.2024 or Carnobacterium_maltaromaticum_S42_bc37__testmultiplegenomes.RAST.CDS.2023 or Carnobacterium_maltaromaticum_S42_bc37__testmultiplegenomes.RAST.CDS.2022 or Carnobacterium_maltaromaticum_S42_bc37__testmultiplegenomes.RAST.CDS.2021

72. ATP GDP phosphotransferase, EC 2.7.4.6
   GDP + ATP → ADP + GTP  (cytosol_0)
   Genes: unknown gene

73. ATP:deoxyadenosine 5'-phosphotransferase, EC 2.7.1.76
   ATP + Deoxyadenosine → ADP + H+ + dAMP  (cytosol_0)
   Genes: Carnobacterium_maltaromaticum_S42_bc37__testmultiplegenomes.RAST.CDS.2862 and Carnobacterium_maltaromaticum_S42_bc37__testmultiplegenomes.RAST.CDS.2862

74. 2'-Deoxyadenosine 5'-monophosphate phosphohydrolase, EC 3.1.3.5
   H2O + dAMP → Phosphate + Deoxyadenosine  (cytosol_0)
   Genes: Carnobacterium_maltaromaticum_S42_bc37__testmultiplegenomes.RAST.CDS.223 or Carnobacterium_maltaromaticum_S42_bc37__testmultiplegenomes.RAST.CDS.221 or Carnobacterium_maltaromaticum_S42_bc37__testmultiplegenomes.RAST.CDS.4083 or Carnobacterium_maltaromaticum_S42_bc37__testmultiplegenomes.RAST.CDS.222

75. Deoxyadenosine aminohydrolase, EC 3.5.4.4
   H2O + H+ + Deoxyadenosine → NH3 + Deoxyinosine  (cytosol_0)
   Genes: Carnobacterium_maltaromaticum_S42_bc37__testmultiplegenomes.RAST.CDS.394 or Carnobacterium_maltaromaticum_S42_bc37__testmultiplegenomes.RAST.CDS.393 or Carnobacterium_maltaromaticum_S42_bc37__testmultiplegenomes.RAST.CDS.395

Subsystem: Purine metabolism